Valine, leucine and isoleucine degradation in Nitrosomonas europaea ATCC 19718
Subsystem of KBase model GCF_000009145.1, a genome-scale metabolic model of Nitrosomonas europaea ATCC 19718. It holds 7 reactions and 4 genes.
The model file names no subsystems; reactions are grouped by the subsystem or pathway that their identifiers have in BiGG, VMH, KEGG or MetaCyc, so a group may be only a fragment of its pathway.

- NAD + 2-methyl-3-hydroxy-butyryl-CoA <=> NADH + H+ + 2-Methylacetoacetyl-CoA in the cytosol. (2S,3S)-3-hydroxy-2-methylbutanoyl-CoA:NAD+ oxidoreductase (EC 1.1.1.178, 1.1.1.35), encoded by ALW85_RS07985.
- Acetyl-CoA + Propionyl-CoA <=> CoA + 2-Methylacetoacetyl-CoA in the cytosol. acetyl-CoA:propanoyl-CoA 2-C-acetyltransferase (EC 2.3.1.16, 2.3.1.9), encoded by ALW85_RS07980 and ALW85_RS11820.
- 2-Oxoglutarate + L-Isoleucine <=> L-Glutamate + 3MOP in the cytosol. L-Isoleucine:2-oxoglutarate aminotransferase (EC 2.6.1.42), encoded by ALW85_RS09855.
- 2-Oxoglutarate + L-Valine <=> L-Glutamate + 3-Methyl-2-oxobutanoate in the cytosol. L-Valine:2-oxoglutarate aminotransferase (EC 2.6.1.42, 2.6.1.6), encoded by ALW85_RS09855.
- 2-Oxoglutarate + L-Leucine <=> L-Glutamate + 4MOP in the cytosol. L-Leucine:2-oxoglutarate aminotransferase (EC 2.6.1.42, 2.6.1.6, 2.6.1.67), encoded by ALW85_RS09855.
- H2O + Methacrylyl-CoA <=> (S)-3-Hydroxyisobutyryl-CoA in the cytosol. (S)-3-Hydroxyisobutyryl-CoA hydro-lyase (EC 4.2.1.17), encoded by ALW85_RS07985.
- 2-methyl-3-hydroxy-butyryl-CoA <=> H2O + Tiglyl-CoA in the cytosol. (2S,3S)-3-Hydroxy-2-methylbutanoyl-CoA hydro-liase (EC 4.2.1.17), encoded by ALW85_RS07985.

Genes: ALW85_RS07985, ALW85_RS09855, ALW85_RS07980, ALW85_RS11820